One subsystem of unknown_taxon_SEED_model (freiburgermsu/CommScores), a genome-scale metabolic model of an organism or community that the file does not name: 13 reactions and 23 genes.
The model file names no subsystems; reactions are grouped by the subsystem or pathway that their identifiers have in BiGG, VMH, KEGG or MetaCyc, so a group may be only a fragment of its pathway.

1. pyridoxine 5'-phosphate synthase, EC 2.6.99.2
   1-deoxy-D-xylulose5-phosphate + 3-Amino-2-oxopropyl phosphate => 2 H2O + Phosphate + H+ + Pyridoxine phosphate  (cytosol)
   Genes: EA_S1_assembly.RAST.CDS.2548 or EA_S1_assembly.RAST.CDS.2548_mRNA

2. Pyridoxine 5-phosphate:oxygen oxidoreductase (deaminating), EC 1.4.3.5
   O2 + Pyridoxine phosphate => Pyridoxal phosphate + H2O2  (cytosol)
   Genes: EA_S1_assembly.RAST.CDS.487 or EA_S1_assembly.RAST.CDS.487_mRNA

3. pyridoxal-5'-phosphate phosphohydrolase, EC 3.1.3.74
   H2O + Pyridoxal phosphate => Phosphate + Pyridoxal  (cytosol)
   Genes: EA_S1_assembly.RAST.CDS.3194 and (EA_S1_assembly.RAST.CDS.2640 or EA_S1_assembly.RAST.CDS.2640_mRNA) and (EA_S1_assembly.RAST.CDS.4202 or EA_S1_assembly.RAST.CDS.4202_mRNA)

4. Pyridoxine:NADP+ 4-oxidoreductase, EC 1.1.1.65
   NADP + Pyridoxol <=> NADPH + H+ + Pyridoxal  (cytosol)
   Genes: EA_S1_assembly.RAST.CDS.1884 or EA_S1_assembly.RAST.CDS.1884_mRNA

5. ATP:pyridoxal 5'-phosphotransferase, EC 2.7.1.35
   ATP + Pyridoxal => ADP + Pyridoxal phosphate + H+  (cytosol)
   Genes: EA_S1_assembly.RAST.CDS.485 or EA_S1_assembly.RAST.CDS.485_mRNA

6. D-erythrose 4-phosphate:NAD+ oxidoreductase, EC 1.2.1.72
   H2O + NAD + D-Erythrose4-phosphate => NADH + 2 H+ + 4-Phosphoerythronate  (cytosol)
   Genes: EA_S1_assembly.RAST.CDS.2290 or EA_S1_assembly.RAST.CDS.2290_mRNA

7. 4-phospho-D-erythronate:NAD+ 2-oxidoreductase, EC 1.1.1.290
   NAD + 4-Phosphoerythronate <=> NADH + H+ + 2-Oxo-3-hydroxy-4-phosphobutanoate  (cytosol)
   Genes: EA_S1_assembly.RAST.CDS.921 or EA_S1_assembly.RAST.CDS.921_mRNA

8. O-Phospho-4-hydroxy-L-threonine:2-oxoglutarate aminotransferase, EC 2.6.1.52
   2-Oxoglutarate + 4-(Phosphonooxy)-threonine <=> L-Glutamate + 2-Oxo-3-hydroxy-4-phosphobutanoate  (cytosol)
   Genes: EA_S1_assembly.RAST.CDS.3694 or EA_S1_assembly.RAST.CDS.3694_mRNA

9. NAD-dependent threonine 4-phosphate dehydrogenase, EC 1.1.1.262
   NAD + 4-(Phosphonooxy)-threonine <=> NADH + H+ + 2-Amino-3-oxo-4-phosphonooxybutyrate  (cytosol)
   Genes: EA_S1_assembly.RAST.CDS.1255 or EA_S1_assembly.RAST.CDS.1255_mRNA

10. O-Phospho-4-hydroxy-L-threonine phospho-lyase (adding water), EC 4.2.3.1
   H2O + 4-(Phosphonooxy)-threonine => Phosphate + 4-Hydroxy-L-threonine  (cytosol)
   Genes: EA_S1_assembly.RAST.CDS.1287 or EA_S1_assembly.RAST.CDS.1287_mRNA

11. ATP pyridoxine 5 phosphotransferase, EC 2.7.1.-, 2.7.1.35
   ATP + Pyridoxol => ADP + H+ + Pyridoxine phosphate  (cytosol)
   Genes: EA_S1_assembly.RAST.CDS.485 or EA_S1_assembly.RAST.CDS.485_mRNA

12. ATP:pyridoxal 5'-phosphotransferase, EC 2.7.1.35
   ATP + PM => ADP + H+ + Pyridoxamine phosphate  (cytosol)
   Genes: EA_S1_assembly.RAST.CDS.485 or EA_S1_assembly.RAST.CDS.485_mRNA

13. Pyridoxamine-5'-phosphate:oxygen oxidoreductase (deaminating), EC 1.4.3.5
   H2O + O2 + Pyridoxamine phosphate => NH3 + Pyridoxal phosphate + H2O2  (cytosol)
   Genes: EA_S1_assembly.RAST.CDS.487 or EA_S1_assembly.RAST.CDS.487_mRNA

Subsystem: Vitamin B6 metabolism